Dioxin degradation in Thermus thermophilus (strain HB27 / ATCC BAA-163 / DSM 7039)
Subsystem of Path2Models BMID000000140556, a genome-scale metabolic model of Thermus thermophilus (strain HB27 / ATCC BAA-163 / DSM 7039). It holds 6 reactions and 2 genes.
The model assigns no subsystems; reactions are grouped by the KEGG pathway of their KEGG reaction, so a group may be only a fragment of its pathway. Arrows are two-way because the pipeline did not curate directions.

1. biphenyl,NADH2:oxygen oxidoreductase (2,3-hydroxylating), EC 1.14.12.18
   H(+) + NADH(2-) + biphenyl + dioxygen <=> (1S,2R)-3-phenylcyclohexa-3,5-diene-1,2-diol + NAD(+)  (intracellular)
   Genes: TTC1490
   KEGG R05263

2. biphenyl,NADH:oxygen oxidoreductase (2,3-hydroxylating), EC 1.14.12.18
   H(+) + biphenyl + dioxygen + NADPH <=> (1S,2R)-3-phenylcyclohexa-3,5-diene-1,2-diol + NADP(+)  (intracellular)
   Genes: TTC1490
   KEGG R05264

3. R05262, EC 1.14.12.18
   H(+) + dioxygen + NADPH + 4-chlorobiphenyl <=> NADP(+) + (1S,2R)-3-(4-chlorophenyl)cyclohexa-3,5-diene-1,2-diol  (intracellular)
   Genes: TTC1490
   KEGG R05262

4. biphenyl,NADH:oxygen oxidoreductase (2,3-hydroxylating), EC 1.14.12.18
   H(+) + NADH(2-) + dioxygen + 4-chlorobiphenyl <=> (1S,2R)-3-(4-chlorophenyl)cyclohexa-3,5-diene-1,2-diol + NAD(+)  (intracellular)
   Genes: TTC1490
   KEGG R05261

5. acetaldehyde:NAD+ oxidoreductase (CoA-acetylating), EC 1.2.1.10
   H(+) + NADH(2-) + acetyl-CoA(4-) <=> CoA + acetaldehyde + NAD(+)  (intracellular)
   Genes: MetaCyc_GCAT_617_MONOMER
   KEGG R00228

6. 4-Oxalocrotonate carboxy-lyase, EC 4.1.1.77
   H(+) + (3E)-2-oxohex-3-enedioate <=> CO(2) + 2-Hydroxy-2,4-pentadienoate  (intracellular)
   KEGG R02602

Genes: TTC1490, MetaCyc_GCAT_617_MONOMER